Path2Models BMID000000142600: Penicillin and cephalosporin biosynthesis
Organism: Bradyrhizobium oligotrophicum S58
1 reaction and 1 gene.
The model assigns no subsystems; reactions are grouped by the KEGG pathway of their KEGG reaction, so a group may be only a fragment of its pathway. Arrows are two-way because the pipeline did not curate directions.

1. Penicillin amidohydrolase, EC 3.5.1.11
   H2O + penicillin <-> 6-aminopenicillanic acid zwitterion + fatty acid anion  (intracellular)
   Genes: S58_RS29565 [S58_60350]